Amino sugar and nucleotide sugar metabolism in an organism or community that the file does not name
Subsystem of bin26_SPAdes_re-assembly_contigs.fa_assembly.RAST.mdl (vicru93/Community-scale-metabolic-modelling-in-AD), a genome-scale metabolic model of an organism or community that the file does not name. It holds 11 reactions and 31 genes.
The model file names no subsystems; reactions are grouped by the subsystem or pathway that their identifiers have in BiGG, VMH, KEGG or MetaCyc, so a group may be only a fragment of its pathway.

1. CDPglucose 4,6-hydro-lyase, EC 4.2.1.45
   CDP-glucose => H2O + CDP-4-dehydro-6-deoxy-D-glucose  (cytosol)
   Genes: bin26_SPAdes_re-assembly_contigs.fa_assembly.RAST.CDS.1881 and bin26_SPAdes_re-assembly_contigs.fa_assembly.RAST.CDS.1881_mRNA
   Rhea 17154, 17156; KEGG R02426; MetaNetX MNXR96556

2. N-Acetylneuraminate pyruvate-lyase (N-acetyl-D-mannosamine-forming), EC 4.2.1.66, 5.1.3.8, 2.7.1.59, 4.1.3.3
   Neu5Ac <=> Pyruvate + N-Acetyl-D-mannosamine  (cytosol)
   Genes: bin26_SPAdes_re-assembly_contigs.fa_assembly.RAST.CDS.807_mRNA and bin26_SPAdes_re-assembly_contigs.fa_assembly.RAST.CDS.807
   Rhea 17418, 21722; KEGG R01410, R01408; MetaNetX MNXR106974, MNXR95247

3. N-Acetyl-D-glucosamine-6-phosphate amidohydrolase, EC 3.5.1.25
   H2O + N-Acetyl-D-glucosamine 6-phosphate <=> Acetate + D-Glucosamine phosphate  (cytosol)
   Genes: bin26_SPAdes_re-assembly_contigs.fa_assembly.RAST.CDS.995_mRNA and bin26_SPAdes_re-assembly_contigs.fa_assembly.RAST.CDS.995 and bin26_SPAdes_re-assembly_contigs.fa_assembly.RAST.CDS.1971_mRNA and bin26_SPAdes_re-assembly_contigs.fa_assembly.RAST.CDS.1971
   Rhea 22939, 22937; KEGG R02059; MetaNetX MNXR95528

4. D-glucosamine-6-phosphate aminohydrolase (ketol isomerizing), EC 3.5.99.6
   H2O + D-Glucosamine phosphate => NH3 + D-fructose-6-phosphate  (cytosol)
   Genes: bin26_SPAdes_re-assembly_contigs.fa_assembly.RAST.CDS.1396_mRNA and bin26_SPAdes_re-assembly_contigs.fa_assembly.RAST.CDS.1396 and bin26_SPAdes_re-assembly_contigs.fa_assembly.RAST.CDS.810 and bin26_SPAdes_re-assembly_contigs.fa_assembly.RAST.CDS.810_mRNA
   KEGG R00765; MetaNetX MNXR138459

5. D-Glucosamine 1-phosphate 1,6-phosphomutase, EC 5.4.2.10
   D-Glucosamine1-phosphate <=> D-Glucosamine phosphate  (cytosol)
   Genes: bin26_SPAdes_re-assembly_contigs.fa_assembly.RAST.CDS.1854_mRNA and bin26_SPAdes_re-assembly_contigs.fa_assembly.RAST.CDS.1559_mRNA and bin26_SPAdes_re-assembly_contigs.fa_assembly.RAST.CDS.1559 and bin26_SPAdes_re-assembly_contigs.fa_assembly.RAST.CDS.1854
   Rhea 23427; KEGG R02060; MetaNetX MNXR102526

6. UDP-N-acetylmuramate:NADP+ oxidoreductase, EC 1.1.1.158, 1.3.1.98
   NADP + UDP-MurNAc <=> NADPH + H+ + UDP-N-acetylglucosamine enolpyruvate  (cytosol)
   Genes: (bin26_SPAdes_re-assembly_contigs.fa_assembly.RAST.CDS.1697 and bin26_SPAdes_re-assembly_contigs.fa_assembly.RAST.CDS.1697_mRNA) or bin26_SPAdes_re-assembly_contigs.fa_assembly.RAST.CDS.1697
   Rhea 12251, 12250; KEGG R03192; MetaNetX MNXR141983, MNXR105041

7. chitobiose N-acetylglucosaminohydrolase, EC 3.2.1.52
   H2O + Chitobiose => 2 N-Acetyl-D-glucosamine  (cytosol)
   Genes: bin26_SPAdes_re-assembly_contigs.fa_assembly.RAST.CDS.1026_mRNA and bin26_SPAdes_re-assembly_contigs.fa_assembly.RAST.CDS.1026
   Rhea 30674; KEGG R00022; MetaNetX MNXR95628

8. Acetyl-CoA:D-glucosamine-1-phosphate N-acetyltransferase, EC 2.3.1.157
   Acetyl-CoA + D-Glucosamine1-phosphate => CoA + H+ + N-Acetyl-D-glucosamine1-phosphate  (cytosol)
   Genes: bin26_SPAdes_re-assembly_contigs.fa_assembly.RAST.CDS.740 and bin26_SPAdes_re-assembly_contigs.fa_assembly.RAST.CDS.2094 and bin26_SPAdes_re-assembly_contigs.fa_assembly.RAST.CDS.2094_mRNA
   Rhea 13728; KEGG R05332; MetaNetX MNXR138455, MNXR109490

9. UTP:N-acetyl-alpha-D-glucosamine-1-phosphate uridylyltransferase, EC 2.7.7.23
   UTP + N-Acetyl-D-glucosamine1-phosphate => PPi + UDP-N-acetylglucosamine  (cytosol)
   Genes: bin26_SPAdes_re-assembly_contigs.fa_assembly.RAST.CDS.740 and bin26_SPAdes_re-assembly_contigs.fa_assembly.RAST.CDS.2094 and bin26_SPAdes_re-assembly_contigs.fa_assembly.RAST.CDS.2094_mRNA
   Rhea 13512, 13510; KEGG R00416; MetaNetX MNXR106519, MNXR138899

10. Phosphoenolpyruvate:UDP-N-acetyl-D-glucosamine 1-carboxyvinyl-transferase, EC 2.5.1.7
   UDP-N-acetylglucosamine + Phosphoenolpyruvate => Phosphate + UDP-N-acetylglucosamine enolpyruvate  (cytosol)
   Genes: bin26_SPAdes_re-assembly_contigs.fa_assembly.RAST.CDS.64_mRNA and bin26_SPAdes_re-assembly_contigs.fa_assembly.RAST.CDS.698 and bin26_SPAdes_re-assembly_contigs.fa_assembly.RAST.CDS.1646 and bin26_SPAdes_re-assembly_contigs.fa_assembly.RAST.CDS.64 and bin26_SPAdes_re-assembly_contigs.fa_assembly.RAST.CDS.1646_mRNA and bin26_SPAdes_re-assembly_contigs.fa_assembly.RAST.CDS.698_mRNA
   Rhea 18684, 18682; KEGG R00660; MetaNetX MNXR105032

11. UDP-N-acetyl-D-glucosamine:NAD+ 6-oxidoreductase, EC 1.1.1.136
   H2O + 2 NAD + UDP-N-acetylglucosamine <=> 2 NADH + 3 H+ + UDP-N-acetyl-D-glucosaminouronate  (cytosol)
   Genes: bin26_SPAdes_re-assembly_contigs.fa_assembly.RAST.CDS.1399 and bin26_SPAdes_re-assembly_contigs.fa_assembly.RAST.CDS.1399_mRNA
   Rhea 13326, 13328; KEGG R00421; MetaNetX MNXR138973, MNXR106521

Genes: bin26_SPAdes_re-assembly_contigs.fa_assembly.RAST.CDS.1881, bin26_SPAdes_re-assembly_contigs.fa_assembly.RAST.CDS.1881_mRNA, bin26_SPAdes_re-assembly_contigs.fa_assembly.RAST.CDS.807_mRNA, bin26_SPAdes_re-assembly_contigs.fa_assembly.RAST.CDS.807, bin26_SPAdes_re-assembly_contigs.fa_assembly.RAST.CDS.995_mRNA, bin26_SPAdes_re-assembly_contigs.fa_assembly.RAST.CDS.995, bin26_SPAdes_re-assembly_contigs.fa_assembly.RAST.CDS.1971_mRNA, bin26_SPAdes_re-assembly_contigs.fa_assembly.RAST.CDS.1971, bin26_SPAdes_re-assembly_contigs.fa_assembly.RAST.CDS.1396_mRNA, bin26_SPAdes_re-assembly_contigs.fa_assembly.RAST.CDS.1396, bin26_SPAdes_re-assembly_contigs.fa_assembly.RAST.CDS.810, bin26_SPAdes_re-assembly_contigs.fa_assembly.RAST.CDS.810_mRNA, bin26_SPAdes_re-assembly_contigs.fa_assembly.RAST.CDS.1697, bin26_SPAdes_re-assembly_contigs.fa_assembly.RAST.CDS.1697_mRNA, bin26_SPAdes_re-assembly_contigs.fa_assembly.RAST.CDS.64_mRNA, bin26_SPAdes_re-assembly_contigs.fa_assembly.RAST.CDS.698, bin26_SPAdes_re-assembly_contigs.fa_assembly.RAST.CDS.1646, bin26_SPAdes_re-assembly_contigs.fa_assembly.RAST.CDS.64, bin26_SPAdes_re-assembly_contigs.fa_assembly.RAST.CDS.1646_mRNA, bin26_SPAdes_re-assembly_contigs.fa_assembly.RAST.CDS.698_mRNA, bin26_SPAdes_re-assembly_contigs.fa_assembly.RAST.CDS.1026_mRNA, bin26_SPAdes_re-assembly_contigs.fa_assembly.RAST.CDS.1026, bin26_SPAdes_re-assembly_contigs.fa_assembly.RAST.CDS.1399, bin26_SPAdes_re-assembly_contigs.fa_assembly.RAST.CDS.1399_mRNA, bin26_SPAdes_re-assembly_contigs.fa_assembly.RAST.CDS.740, bin26_SPAdes_re-assembly_contigs.fa_assembly.RAST.CDS.2094, bin26_SPAdes_re-assembly_contigs.fa_assembly.RAST.CDS.2094_mRNA, bin26_SPAdes_re-assembly_contigs.fa_assembly.RAST.CDS.1854_mRNA, bin26_SPAdes_re-assembly_contigs.fa_assembly.RAST.CDS.1559_mRNA, bin26_SPAdes_re-assembly_contigs.fa_assembly.RAST.CDS.1559, bin26_SPAdes_re-assembly_contigs.fa_assembly.RAST.CDS.1854